Organism: Saccharomyces cerevisiae S288C
Source: YMDB

Reactions of these enzymes among the pathway's metabolites
1. PA(14:1(9Z)/16:1(11Z)) + Hydrogen Ion + Cytidine triphosphate => Pyrophosphate + CDP-DG(14:1(9Z)/16:1(11Z)); enzyme: Phosphatidate cytidylyltransferase (CDS1), Phosphatidate cytidylyltransferase, mitochondrial (TAM41)
2. CDP-DG(14:1(9Z)/16:1(11Z)) + Glycerol 3-phosphate => PGP(14:1(9Z)/16:1(11Z)) + Hydrogen Ion + Cytidine monophosphate; enzyme: CDP-diacylglycerol--glycerol-3-phosphate 3-phosphatidyltransferase (PGS1)
3. PGP(14:1(9Z)/16:1(11Z)) + Water => Phosphate + PG(14:1(9Z)/16:1(11Z)); enzyme: Phosphatidylglycerophosphatase GEP4, mitochondrial (GEP4)
4. PG(14:1(9Z)/16:1(11Z)) + CDP-DG(20:0/20:1(11Z)) => Cytidine monophosphate + Hydrogen Ion + CL(14:1(9Z)/16:1(11Z)/20:0/20:1(11Z)); enzyme: Cardiolipin synthase (CRD1)
5. CL(14:1(9Z)/16:1(11Z)/20:0/20:1(11Z)) => 1-MLCL(0:0/16:0/16:0/16:0); enzyme: Cld1p (N1P9W4)
6. 2-MLCL(16:0/16:0/16:0/0:0) => CL(14:1(9Z)/16:1(11Z)/20:0/20:1(11Z)); enzyme: Taz1p (N1NWI7)

Proteins
Probable 1-acyl-sn-glycerol-3-phosphate acyltransferase (SLC1, YDL052C, P33333); Glycerol-3-phosphate O-acyltransferase 1 (GPT1, YBL011W, P32784); Glycerol-3-phosphate O-acyltransferase 2 (GPT2, YKR067W, P36148); Lysophospholipid acyltransferase (ALE1, YOR175C, Q08548); CDP-diacylglycerol--glycerol-3-phosphate 3-phosphatidyltransferase (PGS1, YCL004W, P25578); Phosphatidate cytidylyltransferase (CDS1, YBR029C, P38221); Cardiolipin synthase (CRD1, YDL142C, Q07560); Lipase 5 (TGL5, YOR081C, Q12043); Lipase 4 (TGL4, YKR089C, P36165); Phosphatidylglycerophosphatase GEP4, mitochondrial (GEP4, YHR100C, P38812); Taz1p (N1NWI7); Cld1p (N1P9W4); Mitochondrial distribution and morphology protein 35 (MDM35, YKL053C-A, O60200); Mitochondrial distribution and morphology protein 10 (MDM10, YAL010C, P18409); Maintenance of mitochondrial morphology protein 1 (MMM1, YLL006W, P41800); Mitochondrial distribution and morphology protein 34 (MDM34, YGL219C, P53083); Phosphatidate cytidylyltransferase, mitochondrial (TAM41, YGR046W, P53230); Protein UPS1, mitochondrial (UPS1, YLR193C, Q05776); Lysophosphatidic acid:oleoyl-CoA acyltransferase 1 (LOA1, YPR139C, Q06508); Mitochondrial distribution and morphology protein 12 (MDM12, YOL009C, Q92328)

Metabolites
Coenzyme A; Glycerol 3-phosphate; Pyrophosphate; LPA(16:0/0:0); Cytidine triphosphate; Palmityl-CoA; Dihydroxyacetone phosphate; Cytidine monophosphate; NADPH; NADP; hexadec-2-enoyl-CoA; palmitoyl-CoA; hydron; water; phosphate; PA(16:0/16:1(9Z)); CL(14:1(9Z)/16:1(11Z)/20:0/20:1(11Z)); 1-MLCL(0:0/16:0/16:0/16:0); 2-MLCL(16:0/16:0/16:0/0:0); CDP-DG(14:1(9Z)/16:1(11Z)); CDP-DG(20:0/20:1(11Z)); PA(14:1(9Z)/16:1(11Z)); PGP(14:1(9Z)/16:1(11Z)); PG(14:1(9Z)/16:1(11Z)); Glycerone phosphate

Pathway: Cardiolipin Biosynthesis CL(14:1(9Z)/16:1(11Z)/20:0/20:1(11Z)) (PW011164)